octane oxidation in an organism or community that the file does not name
Subsystem of agita_genomic (mishakula-group/Dechloromonas_agitata_GSM), a genome-scale metabolic model of an organism or community that the file does not name. It holds 44 reactions and 4 genes.

1. Butanoate:CoA ligase (AMP-forming), EC 6.2.1.3
   ATP-c0 + CoA-c0 + Butyrate → PPi-c0 + H+-c0 + AMP-c0 + Butyryl-CoA-c0  (cytosol)
   Genes: NZ_KI912532_1_2278586_2280244 or NZ_KI912532_1_615450_613840
   KEGG R01176; MetaNetX MNXR106852

2. fatty-acid--CoA ligase (Iso-C16:1), EC 6.2.1.3
   ATP-c0 + CoA-c0 + Fatty acid (Iso-C16-c0 ⇌ PPi-c0 + H+-c0 + AMP-c0 + Iso-C16:1 CoA  (cytosol)
   Genes: NZ_KI912532_1_2278586_2280244 or NZ_KI912532_1_615450_613840

3. fatty-acid--CoA ligase (anteiso-C17:1), EC 6.2.1.3
   ATP-c0 + CoA-c0 + Fatty acid (Anteiso-C17-c0 ⇌ PPi-c0 + H+-c0 + AMP-c0 + Anteiso-C17:1 CoA  (cytosol)
   Genes: NZ_KI912532_1_2278586_2280244 or NZ_KI912532_1_615450_613840

4. fatty-acid--CoA ligase (Iso-C17:1), EC 6.2.1.3
   ATP-c0 + CoA-c0 + Fatty acid (Iso-C17-c0 ⇌ PPi-c0 + H+-c0 + AMP-c0 + Iso-C17:1 CoA  (cytosol)
   Genes: NZ_KI912532_1_2278586_2280244 or NZ_KI912532_1_615450_613840

5. 2,5-dioxopentanoate:NADP+ 5-oxidoreductase, EC 1.2.1.26
   H2O-c0 + NADP-c0 + 2,5-Dioxopentanoate ⇌ 2 H+-c0 + 2-Oxoglutarate-c0 + NADPH-c0  (cytosol)
   Genes: NZ_KI912532_1_1338042_1336603 or NZ_KI912532_1_1972421_1970919
   KEGG R00264; MetaNetX MNXR106443

6. 3-aminopropanal:NAD+ oxidoreductase, EC 1.2.1.5
   2 H+-c0 + NADH-c0 + beta-Alanine-c0 ⇌ H2O-c0 + NAD-c0 + 3-Aminopropanal-c0  (cytosol)
   Genes: NZ_KI912532_1_1338042_1336603 or NZ_KI912532_1_1972421_1970919
   KEGG R00904; MetaNetX MNXR95748

7. Acetaldehyde:NAD+ oxidoreductase, EC 1.2.1.5
   H2O-c0 + NAD-c0 + Acetaldehyde-c0 → 2 H+-c0 + NADH-c0 + Acetate-c0  (cytosol)
   Genes: NZ_KI912532_1_1338042_1336603 or NZ_KI912532_1_1972421_1970919
   KEGG R00710; MetaNetX MNXR95749

8. 2-Propyn-1-al:NAD+ oxidoreductase, EC 1.2.1.3, 1.1.1.70
   H2O-c0 + NAD-c0 + 2-Propyn-1-al ⇌ 2 H+-c0 + NADH-c0 + Propynoate  (cytosol)
   Genes: NZ_KI912532_1_1338042_1336603 or NZ_KI912532_1_1972421_1970919
   KEGG R02940; MetaNetX MNXR107839

9. 4-Trimethylammoniobutanal:NAD+ 1-oxidoreductase, EC 1.2.1.47
   H2O-c0 + NAD-c0 + 4-Trimethylammoniobutanal ⇌ 2 H+-c0 + NADH-c0 + gamma-butyrobetaine-c0  (cytosol)
   Genes: NZ_KI912532_1_1338042_1336603 or NZ_KI912532_1_1972421_1970919
   KEGG R03283; MetaNetX MNXR108074

10. 3,4-Dihydroxyphenylacetaldehyde:NAD+ oxidoreductase, EC 1.2.1.29
   H2O-c0 + NAD-c0 + Protocatechuatealdehyde-c0 ⇌ 2 H+-c0 + NADH-c0 + Homoprotocatechuate-c0  (cytosol)
   Genes: NZ_KI912532_1_1338042_1336603 or NZ_KI912532_1_1972421_1970919
   KEGG R03300; MetaNetX MNXR94831

11. (S)-Methylmalonate semialdehyde:NAD+ oxidoreductase, EC 1.2.1.3, 1.1.1.70
   H2O-c0 + NAD-c0 + 3-Oxo-2-methylpropanoate-c0 ⇌ 2 H+-c0 + NADH-c0 + Methylmalonate-c0  (cytosol)
   Genes: NZ_KI912532_1_1338042_1336603 or NZ_KI912532_1_1972421_1970919

12. Imidazole acetaldehyde:NAD+ oxidoreductase, EC 1.2.1.3, 1.1.1.70
   H2O-c0 + NAD-c0 + Imidazole acetaldehyde-c0 ⇌ 2 H+-c0 + NADH-c0 + 4-Imidazoleacetate-c0  (cytosol)
   Genes: NZ_KI912532_1_1338042_1336603 or NZ_KI912532_1_1972421_1970919
   KEGG R04065; MetaNetX MNXR95745

13. 3alpha,7alpha-Dihydroxy-5beta-cholestan-26-al:NAD+ oxidoreductase, EC 1.2.1.3, 1.1.1.70
   H2O-c0 + NAD-c0 + 3alpha,7alpha-Dihydroxy-5beta-cholestan-26-al ⇌ 2 H+-c0 + NADH-c0 + 3alpha,7alpha-Dihydroxy-5beta-cholestanate  (cytosol)
   Genes: NZ_KI912532_1_1338042_1336603 or NZ_KI912532_1_1972421_1970919
   KEGG R04506; MetaNetX MNXR108934

14. 3,4-Dihydroxymandelaldehyde:NAD+ oxidoreductase, EC 1.2.1.5
   H2O-c0 + NAD-c0 + 3,4-Dihydroxymandelaldehyde-c0 ⇌ 2 H+-c0 + NADH-c0 + Dihydroxymandelic acid  (cytosol)
   Genes: NZ_KI912532_1_1338042_1336603 or NZ_KI912532_1_1972421_1970919
   KEGG R04882; MetaNetX MNXR109188

15. 3-Methoxy-4-hydroxyphenylglycolaldehyde:NAD+ oxidoreductase, EC 1.2.1.5
   H2O-c0 + NAD-c0 + 3-Methoxy-4-hydroxyphenylglycolaldehyde ⇌ 2 H+-c0 + NADH-c0 + Vanillylmandelic acid  (cytosol)
   Genes: NZ_KI912532_1_1338042_1336603 or NZ_KI912532_1_1972421_1970919
   KEGG R04891; MetaNetX MNXR109196

16. 5-Hydroxyindoleacetaldehyde:NAD+ oxidoreductase, EC 1.2.1.3, 1.1.1.70
   H2O-c0 + NAD-c0 + 5-Hydroxyindoleacetaldehyde-c0 ⇌ 2 H+-c0 + NADH-c0 + 5-Hydroxyindoleacetate  (cytosol)
   Genes: NZ_KI912532_1_1338042_1336603 or NZ_KI912532_1_1972421_1970919
   KEGG R04903; MetaNetX MNXR109205

17. N4-Acetylaminobutanal:NAD+ oxidoreductase, EC 1.2.1.3, 1.1.1.70
   H2O-c0 + NAD-c0 + N4-Acetylaminobutanal-c0 ⇌ 2 H+-c0 + NADH-c0 + 4-Acetamidobutanoate-c0  (cytosol)
   Genes: NZ_KI912532_1_1338042_1336603 or NZ_KI912532_1_1972421_1970919
   KEGG R05050; MetaNetX MNXR101805

18. Chloroacetaldehyde:NAD+ oxidoreductase, EC 1.2.1.3, 1.1.1.70
   H2O-c0 + NAD-c0 + 2-Chloroethanal ⇌ 2 H+-c0 + NADH-c0 + Chloroacetic acid  (cytosol)
   Genes: NZ_KI912532_1_1338042_1336603 or NZ_KI912532_1_1972421_1970919
   KEGG R05286; MetaNetX MNXR109457

19. Aldehyde:NAD+ oxidoreductase, EC 1.2.1.3, 1.1.1.70
   H2O-c0 + NAD-c0 + Perillaldehyde ⇌ 2 H+-c0 + NADH-c0 + Perillic acid  (cytosol)
   Genes: NZ_KI912532_1_1338042_1336603 or NZ_KI912532_1_1972421_1970919
   KEGG R06366; MetaNetX MNXR110183

20. 1-octanal dehydrogenase (NAD+), EC 1.2.1.3, 1.1.1.70
   H2O-c0 + NAD-c0 + octanal-c0 ⇌ 2 H+-c0 + NADH-c0 + octanoate-c0  (cytosol)
   Genes: NZ_KI912532_1_1338042_1336603 or NZ_KI912532_1_1972421_1970919
   MetaNetX MNXR95760

21. fatty aldehyde dehydrogenase, EC 1.2.1.3, 1.1.1.70
   H2O-c0 + NAD-c0 + octanal-c0 ⇌ 2 H+-c0 + NADH-c0 + octanoate-c0  (cytosol)
   Genes: NZ_KI912532_1_1338042_1336603 or NZ_KI912532_1_1972421_1970919

22. 3-Butyn-1-al:NAD+ oxidoreductase, EC 1.2.1.3, 1.1.1.70
   H2O-c0 + NAD-c0 + 3-Butyn-1-al ⇌ 2 H+-c0 + NADH-c0 + 3-Butynoate  (cytosol)
   Genes: NZ_KI912532_1_1338042_1336603 or NZ_KI912532_1_1972421_1970919

23. octanoyl-CoA ligase, EC 6.2.1.3
   ATP-c0 + CoA-c0 + octanoate-c0 → PPi-c0 + H+-c0 + AMP-c0 + Octanoyl-CoA-c0  (cytosol)
   Genes: NZ_KI912532_1_2278586_2280244 or NZ_KI912532_1_615450_613840
   MetaNetX MNXR99205

24. D-Glyceraldehyde:NAD+ oxidoreductase, EC 1.2.1.3, 1.1.1.70
   H2O-c0 + NAD-c0 + D-Glyceraldehyde-c0 → 2 H+-c0 + NADH-c0 + Glycerate-c0  (cytosol)
   Genes: NZ_KI912532_1_1338042_1336603 or NZ_KI912532_1_1972421_1970919
   KEGG R01752; MetaNetX MNXR100310

25. 4-Aminobutyraldehyde:NAD+ oxidoreductase, EC 1.2.1.3, 1.1.1.70
   H2O-c0 + NADP-c0 + 4-Aminobutanal-c0 → 2 H+-c0 + NADPH-c0 + GABA-c0  (cytosol)
   Genes: NZ_KI912532_1_1338042_1336603 or NZ_KI912532_1_1972421_1970919
   KEGG R01986; MetaNetX MNXR94991

26. 4-aminobutanal:NAD+ 1-oxidoreductase, EC 1.2.1.3, 1.1.1.70
   H2O-c0 + NAD-c0 + 4-Aminobutanal-c0 → 2 H+-c0 + NADH-c0 + GABA-c0  (cytosol)
   Genes: NZ_KI912532_1_1338042_1336603 or NZ_KI912532_1_1972421_1970919
   KEGG R02549; MetaNetX MNXR95191

27. Indole-3-acetaldehyde:NAD+ oxidoreductase, EC 1.2.1.3, 1.1.1.70
   H2O-c0 + NAD-c0 + Indoleacetaldehyde-c0 → 2 H+-c0 + NADH-c0 + Indoleacetate-c0  (cytosol)
   Genes: NZ_KI912532_1_1338042_1336603 or NZ_KI912532_1_1972421_1970919
   KEGG R02678; MetaNetX MNXR95744 Closed in the default model.

28. Palmitate:CoA ligase (AMP-forming), EC 6.2.1.3
   ATP-c0 + CoA-c0 + Palmitate-c0 → PPi-c0 + H+-c0 + AMP-c0 + Palmitoyl-CoA-c0  (cytosol)
   Genes: NZ_KI912532_1_2278586_2280244 or NZ_KI912532_1_615450_613840
   KEGG R01280; MetaNetX MNXR99153

29. FACOAL170(anteiso), EC 6.2.1.3
   ATP-c0 + CoA-c0 + fa12 → PPi-c0 + AMP-c0 + fa12coa  (cytosol)
   Genes: NZ_KI912532_1_2278586_2280244 or NZ_KI912532_1_615450_613840

30. FACOAL170(ISO), EC 6.2.1.3
   ATP-c0 + CoA-c0 + fa11 → PPi-c0 + AMP-c0 + fa11coa  (cytosol)
   Genes: NZ_KI912532_1_2278586_2280244 or NZ_KI912532_1_615450_613840

31. acyl-coenzyme A ligase, EC 6.2.1.3
   ATP-c0 + CoA-c0 + Myristic acid → PPi-c0 + H+-c0 + AMP-c0 + Myristoyl-CoA-c0  (cytosol)
   Genes: NZ_KI912532_1_2278586_2280244 or NZ_KI912532_1_615450_613840

32. fatty-acid-CoA ligase (decanoate transport via vectoral Co-A coupling), EC 6.2.1.3
   ATP-c0 [cytosol] + CoA-c0 [cytosol] + H+-e0 [extracellular] + Decanoate [extracellular] → PPi-c0 [cytosol] + 2 H+-c0 [cytosol] + AMP-c0 [cytosol] + Decanoyl-CoA-c0 [cytosol]
   Genes: NZ_KI912532_1_2278586_2280244 or NZ_KI912532_1_615450_613840

33. fatty-acid-CoA ligase (dodecanoate transport via vectoral Co-A coupling), EC 6.2.1.3
   ATP-c0 [cytosol] + CoA-c0 [cytosol] + H+-e0 [extracellular] + ddca [extracellular] → PPi-c0 [cytosol] + 2 H+-c0 [cytosol] + AMP-c0 [cytosol] + Lauroyl-CoA-c0 [cytosol]
   Genes: NZ_KI912532_1_2278586_2280244 or NZ_KI912532_1_615450_613840

34. fatty-acid-CoA ligase (tetradecanoate transport via vectoral Co-A coupling), EC 6.2.1.3
   ATP-c0 [cytosol] + CoA-c0 [cytosol] + H+-e0 [extracellular] + Myristic acid [extracellular] → PPi-c0 [cytosol] + 2 H+-c0 [cytosol] + AMP-c0 [cytosol] + Myristoyl-CoA-c0 [cytosol]
   Genes: NZ_KI912532_1_2278586_2280244 or NZ_KI912532_1_615450_613840

35. fatty-acid-CoA ligase (tetradecenoate transport via vectoral Co-A coupling), EC 6.2.1.3
   ATP-c0 [cytosol] + CoA-c0 [cytosol] + H+-e0 [extracellular] + tetradecenoate [extracellular] → PPi-c0 [cytosol] + H+-c0 [cytosol] + AMP-c0 [cytosol] + Tetradecenoyl-CoA [cytosol]
   Genes: NZ_KI912532_1_2278586_2280244 or NZ_KI912532_1_615450_613840

36. fatty-acid-CoA ligase (hexadecanoate transport via vectoral Co-A coupling), EC 6.2.1.3
   ATP-c0 [cytosol] + CoA-c0 [cytosol] + H+-e0 [extracellular] + Palmitate-e0 [extracellular] → PPi-c0 [cytosol] + 2 H+-c0 [cytosol] + AMP-c0 [cytosol] + Palmitoyl-CoA-c0 [cytosol]
   Genes: NZ_KI912532_1_2278586_2280244 or NZ_KI912532_1_615450_613840

37. fatty-acid-CoA ligase (hexadecenoate transport via vectoral Co-A coupling), EC 6.2.1.3
   ATP-c0 [cytosol] + CoA-c0 [cytosol] + H+-e0 [extracellular] + hexadecenoate [extracellular] → PPi-c0 [cytosol] + H+-c0 [cytosol] + AMP-c0 [cytosol] + Hexadecenoyl-CoA [cytosol]
   Genes: NZ_KI912532_1_2278586_2280244 or NZ_KI912532_1_615450_613840

38. fatty-acid-CoA ligase (octadecanoate transport via vectoral Co-A coupling), EC 6.2.1.3
   ATP-c0 [cytosol] + CoA-c0 [cytosol] + H+-e0 [extracellular] + ocdca-e0 [extracellular] → PPi-c0 [cytosol] + 2 H+-c0 [cytosol] + AMP-c0 [cytosol] + strcoa-c0 [cytosol]
   Genes: NZ_KI912532_1_2278586_2280244 or NZ_KI912532_1_615450_613840

39. fatty-acid-CoA ligase (octadecenoate transport via vectoral Co-A coupling), EC 6.2.1.3
   ATP-c0 [cytosol] + CoA-c0 [cytosol] + H+-e0 [extracellular] + octadecenoate [extracellular] → PPi-c0 [cytosol] + H+-c0 [cytosol] + AMP-c0 [cytosol] + Octadecenoyl-CoA [cytosol]
   Genes: NZ_KI912532_1_2278586_2280244 or NZ_KI912532_1_615450_613840

40. fatty-acid-CoA ligase (hexanoate transport via vectoral Co-A coupling), EC 6.2.1.3
   ATP-c0 [cytosol] + CoA-c0 [cytosol] + H+-e0 [extracellular] + Hexanoate-e0 [extracellular] → PPi-c0 [cytosol] + 2 H+-c0 [cytosol] + AMP-c0 [cytosol] + Hexanoyl-CoA [cytosol]
   Genes: NZ_KI912532_1_2278586_2280244 or NZ_KI912532_1_615450_613840

41. fatty-acid-CoA ligase (octanoate transport via vectoral Co-A coupling), EC 6.2.1.3
   ATP-c0 [cytosol] + CoA-c0 [cytosol] + H+-e0 [extracellular] + octanoate-e0 [extracellular] → PPi-c0 [cytosol] + 2 H+-c0 [cytosol] + AMP-c0 [cytosol] + Octanoyl-CoA-c0 [cytosol]
   Genes: NZ_KI912532_1_2278586_2280244 or NZ_KI912532_1_615450_613840

42. acyl-coenzyme A ligase, EC 6.2.1.3
   ATP-c0 + CoA-c0 + ocdca-c0 → PPi-c0 + H+-c0 + AMP-c0 + strcoa-c0  (cytosol)
   Genes: NZ_KI912532_1_2278586_2280244 or NZ_KI912532_1_615450_613840
   MetaNetX MNXR99164

43. acyl-coenzyme A ligase, EC 6.2.1.3
   ATP-c0 + CoA-c0 + ddca → PPi-c0 + H+-c0 + AMP-c0 + Lauroyl-CoA-c0  (cytosol)
   Genes: NZ_KI912532_1_2278586_2280244 or NZ_KI912532_1_615450_613840
   MetaNetX MNXR120051

44. fatty-acid--CoA ligase (decanoate), peroxisomal, EC 6.2.1.3
   ATP-c0 + CoA-c0 + Decanoate → PPi-c0 + H+-c0 + AMP-c0 + Decanoyl-CoA-c0  (cytosol)
   Genes: NZ_KI912532_1_2278586_2280244 or NZ_KI912532_1_615450_613840
   MetaNetX MNXR118203

Genes: NZ_KI912532_1_1338042_1336603, NZ_KI912532_1_1972421_1970919, NZ_KI912532_1_2278586_2280244, NZ_KI912532_1_615450_613840